One subsystem of EMBL GEMs Prevotella multiformis DSM 16608, a genome-scale metabolic model of Prevotella multiformis DSM 16608: 3 reactions and 4 genes.
The model file names no subsystems; reactions are grouped by the subsystem or pathway that their identifiers have in BiGG, VMH, KEGG or MetaCyc, so a group may be only a fragment of its pathway.

1. Carboxyspermidine dehydrogenase, EC 1.5.1.43
   L-Aspartate 4-semialdehyde + H+ + NADPH + Putrescine -> H2O + NADP+ + Carboxyspermidine  (cytosol)
   Genes: WP_007366954.1

2. Carboxynorspermidine decarboxylase, EC 4.1.1.96
   H+ + Carboxyspermidine -> CO2 + Spermidine  (cytosol)
   Genes: WP_007367439.1

3. Pyridoxal-5-phosphate synthase
   Glyceraldehyde 3-phosphate + L-Glutamine + Alpha-D-Ribose 5-phosphate -> L-Glutamate + H+ + 3 H2O + Phosphate + Pyridoxal 5'-phosphate  (cytosol)
   Genes: WP_007367867.1 and WP_007367868.1

Subsystem: Amino Acid Metabolism